Pathway: Metabolic pathways - Pseudomonas kribbensis (part 3 of 10)
KEGG pathway pke01100
Organism: Pseudomonas kribbensis (Prokaryotes > Bacteria > other Gammaproteobacteria > Pseudomonas)
Projected from a reference pathway through KEGG orthologs, so not all of it need apply to this organism.
Only part of this genome's gene assignments is listed here.

Leucine degradation, leucine => acetoacetate + acetyl-CoA (module M00036, complete in this genome)
2. 4-Methyl-2-oxopentanoate + Enzyme N6-(lipoyl)lysine => [Dihydrolipoyllysine-residue (2-methylpropanoyl)transferase] S-(3-methylbutanoyl)dihydrolipoyllysine. 4-Methyl-2-oxopentanoate + Thiamin diphosphate <=> 3-Methyl-1-hydroxybutyl-ThPP + CO2 (R07601, EC 1.2.4.4). Catalysed by 2-oxoisovalerate dehydrogenase E1 component subunit alpha: DLD99_17430; 2-oxoisovalerate dehydrogenase E1 component subunit beta: DLD99_17435. Then: 3-Methyl-1-hydroxybutyl-ThPP + Enzyme N6-(lipoyl)lysine <=> [Dihydrolipoyllysine-residue (2-methylpropanoyl)transferase] S-(3-methylbutanoyl)dihydrolipoyllysine + Thiamin diphosphate (R07602, EC 1.2.4.4). Catalysed by 2-oxoisovalerate dehydrogenase E1 component subunit alpha: DLD99_17430; 2-oxoisovalerate dehydrogenase E1 component subunit beta: DLD99_17435.
3. [Dihydrolipoyllysine-residue (2-methylpropanoyl)transferase] S-(3-methylbutanoyl)dihydrolipoyllysine <=> 3-Methylbutanoyl-CoA + Enzyme N6-(dihydrolipoyl)lysine. 3-Methylbutanoyl-CoA + Enzyme N6-(dihydrolipoyl)lysine <=> CoA + [Dihydrolipoyllysine-residue (2-methylpropanoyl)transferase] S-(3-methylbutanoyl)dihydrolipoyllysine (R04097, EC 2.3.1.168). Catalysed by 2-oxoisovalerate dehydrogenase E2 component (dihydrolipoyl transacylase): DLD99_17440.
4. Enzyme N6-(dihydrolipoyl)lysine <=> Enzyme N6-(lipoyl)lysine. Reaction R07618 (lpdA), as in step 6 of module M00009.
5. From the product of step 3: 3-Methylbutanoyl-CoA <=> 3-Methylcrotonyl-CoA. 3-Methylbutanoyl-CoA + FAD <=> 3-Methylcrotonyl-CoA + FADH2 (R04095, EC 1.3.8.4, 1.3.8.7). Catalysed by acyl-CoA dehydrogenase: DLD99_09900, DLD99_18250; isovaleryl-CoA dehydrogenase: DLD99_18285.
6. 3-Methylcrotonyl-CoA <=> 3-Methylglutaconyl-CoA. ATP + 3-Methylcrotonyl-CoA + HCO3- <=> ADP + Orthophosphate + 3-Methylglutaconyl-CoA (R04138, EC 6.4.1.4). Catalysed by 3-methylcrotonyl-CoA carboxylase alpha subunit: DLD99_18300; 3-methylcrotonyl-CoA carboxylase beta subunit: DLD99_18290.
7. 3-Methylglutaconyl-CoA <=> (S)-3-Hydroxy-3-methylglutaryl-CoA. (S)-3-Hydroxy-3-methylglutaryl-CoA <=> 3-Methylglutaconyl-CoA + H2O (R02085, EC 4.2.1.18). Catalysed by methylglutaconyl-CoA hydratase: DLD99_18295.
8. (S)-3-Hydroxy-3-methylglutaryl-CoA <=> Acetoacetate. (S)-3-Hydroxy-3-methylglutaryl-CoA <=> Acetyl-CoA + Acetoacetate (R01360, EC 4.1.3.4). Catalysed by hydroxymethylglutaryl-CoA lyase: DLD99_07320, DLD99_18265.

Methylcitrate cycle (module M00982, complete in this genome)
1. Oxaloacetate + Propanoyl-CoA <=> 2-Methylcitrate. 2-Methylcitrate + CoA <=> Propanoyl-CoA + Oxaloacetate + H2O (R00931, EC 2.3.3.5). Catalysed by 2-methylcitrate synthase: DLD99_09665.
2. 2-Methylcitrate <=> 2-Methyl-trans-aconitate. 2-Methylcitrate <=> 2-Methyl-trans-aconitate + H2O (R11263, EC 4.2.1.117). Catalysed by 2-methylcitrate dehydratase (2-methyl-trans-aconitate forming): acnD (DLD99_09670).
3. 2-Methyl-trans-aconitate <=> (Z)-But-2-ene-1,2,3-tricarboxylate (R11264, EC 5.3.3.-). Catalysed by 2-methylaconitate isomerase: prpF (DLD99_09675).
Alternative to steps 2-3: 2-Methylcitrate <=> (Z)-But-2-ene-1,2,3-tricarboxylate. 2-Methylcitrate <=> (Z)-But-2-ene-1,2,3-tricarboxylate + H2O (R04424, EC 4.2.1.79). Catalysed by 2-methylcitrate dehydratase: prpD (DLD99_09680).
4. (Z)-But-2-ene-1,2,3-tricarboxylate <=> (2S,3R)-3-Hydroxybutane-1,2,3-tricarboxylate. (2S,3R)-3-Hydroxybutane-1,2,3-tricarboxylate <=> (Z)-But-2-ene-1,2,3-tricarboxylate + H2O (R04425, EC 4.2.1.99). Catalysed by aconitate hydratase 2 / 2-methylisocitrate dehydratase: acnB; aconitate hydratase A / 2-methylisocitrate dehydratase: acnA.
5. (2S,3R)-3-Hydroxybutane-1,2,3-tricarboxylate <=> Succinate. (2S,3R)-3-Hydroxybutane-1,2,3-tricarboxylate <=> Pyruvate + Succinate (R00409, EC 4.1.3.30). Catalysed by isocitrate/methylisocitrate lyase: DLD99_17995; methylisocitrate lyase: DLD99_09660.
6. Succinate <=> Fumarate. Reaction R02164 (DLD99_08845, sdhB, sdhC, sdhD), as in step 8 of module M00009.
7. Fumarate <=> (S)-Malate. Reaction R01082 (DLD99_22500, aspA, DLD99_20515), as in step 9 of module M00009.
8. (S)-Malate <=> Oxaloacetate. Reaction R00361 (mqo), as in step 10 of module M00009.

Deoxyribonucleotide biosynthesis, ADP/GDP/CDP/UDP => dATP/dGTP/dCTP/dUTP (module M00053, complete in this genome)
1. ADP <=> dADP. dADP + Thioredoxin disulfide + H2O <=> Thioredoxin + ADP (R02017, EC 1.17.4.1). Catalysed by ribonucleoside-diphosphate reductase alpha chain: DLD99_21285; ribonucleoside-diphosphate reductase beta chain: DLD99_21650.
2. dADP <=> dATP. ATP + dADP <=> ADP + dATP (R01137, EC 2.7.4.6). Catalysed by nucleoside-diphosphate kinase: DLD99_23380.
3. New starting compound: GDP <=> dGDP. dGDP + Thioredoxin disulfide + H2O <=> GDP + Thioredoxin (R02019, EC 1.17.4.1). Catalysed by ribonucleoside-diphosphate reductase alpha chain: DLD99_21285; ribonucleoside-diphosphate reductase beta chain: DLD99_21650.
4. dGDP <=> dGTP. ATP + dGDP <=> ADP + dGTP (R01857, EC 2.7.4.6). Catalysed by nucleoside-diphosphate kinase: DLD99_23380.
5. New starting compound: CDP <=> dCDP. dCDP + Thioredoxin disulfide + H2O <=> Thioredoxin + CDP (R02024, EC 1.17.4.1). Catalysed by ribonucleoside-diphosphate reductase alpha chain: DLD99_21285; ribonucleoside-diphosphate reductase beta chain: DLD99_21650.
6. dCDP <=> dCTP. ATP + dCDP <=> ADP + dCTP (R02326, EC 2.7.4.6). Catalysed by nucleoside-diphosphate kinase: DLD99_23380.
7. New starting compound: UDP <=> dUDP. dUDP + Thioredoxin disulfide + H2O <=> Thioredoxin + UDP (R02018, EC 1.17.4.1). Catalysed by ribonucleoside-diphosphate reductase alpha chain: DLD99_21285; ribonucleoside-diphosphate reductase beta chain: DLD99_21650.
8. dUDP <=> dUTP. ATP + dUDP <=> ADP + dUTP (R02331, EC 2.7.4.6). Catalysed by nucleoside-diphosphate kinase: DLD99_23380.

Gluconeogenesis, oxaloacetate => fructose-6P (module M00003, complete in this genome)
1. Oxaloacetate <=> Phosphoenolpyruvate. ATP + Oxaloacetate <=> ADP + Phosphoenolpyruvate + CO2 (R00341, EC 4.1.1.49). Catalysed by phosphoenolpyruvate carboxykinase (ATP): DLD99_01370.
2. Phosphoenolpyruvate <=> 2-Phospho-D-glycerate. 2-Phospho-D-glycerate <=> Phosphoenolpyruvate + H2O (R00658, EC 4.2.1.11). Catalysed by enolase 1/2/3: DLD99_06365.
3. 2-Phospho-D-glycerate <=> 3-Phospho-D-glycerate (R01518, EC 5.4.2.12). Catalysed by 2,3-bisphosphoglycerate-independent phosphoglycerate mutase: DLD99_01970.
4. 3-Phospho-D-glycerate <=> 3-Phospho-D-glyceroyl phosphate. ATP + 3-Phospho-D-glycerate <=> ADP + 3-Phospho-D-glyceroyl phosphate (R01512, EC 2.7.2.3). Catalysed by phosphoglycerate kinase: pgk (DLD99_26825).
5. 3-Phospho-D-glyceroyl phosphate <=> D-Glyceraldehyde 3-phosphate. D-Glyceraldehyde 3-phosphate + Orthophosphate + NAD+ <=> 3-Phospho-D-glyceroyl phosphate + NADH + H+ (R01061, EC 1.2.1.12). Catalysed by glyceraldehyde 3-phosphate dehydrogenase (phosphorylating): DLD99_19305, gap (DLD99_22090).
6. D-Glyceraldehyde 3-phosphate <=> Glycerone phosphate (R01015, EC 5.3.1.1). Catalysed by triosephosphate isomerase (TIM): DLD99_04235.
7. Glycerone phosphate + D-Glyceraldehyde 3-phosphate <=> D-Fructose 1,6-bisphosphate. D-Fructose 1,6-bisphosphate <=> Glycerone phosphate + D-Glyceraldehyde 3-phosphate (R01068, EC 4.1.2.13). Catalysed by fructose-bisphosphate aldolase, class II: fba (DLD99_26810).
8. D-Fructose 1,6-bisphosphate <=> D-Fructose 6-phosphate. D-Fructose 1,6-bisphosphate + H2O <=> D-Fructose 6-phosphate + Orthophosphate (R00762, EC 3.1.3.11). Catalysed by fructose-1,6-bisphosphatase I: DLD99_02060.

Ubiquinone biosynthesis, prokaryotes, chorismate (+ polyprenyl-PP) => ubiquinol (module M00117, complete in this genome)
1. Chorismate <=> 4-Hydroxybenzoate. 4-Hydroxybenzoate + Pyruvate <=> Chorismate (R01302, EC 4.1.3.40). Catalysed by chorismate lyase: DLD99_03920, DLD99_28450.
2. 4-Hydroxybenzoate + all-trans-Polyprenyl diphosphate <=> 4-Hydroxy-3-polyprenylbenzoate. all-trans-Polyprenyl diphosphate + 4-Hydroxybenzoate <=> 4-Hydroxy-3-polyprenylbenzoate + Diphosphate (R05000, EC 2.5.1.39). Catalysed by 4-hydroxybenzoate polyprenyltransferase: ubiA (DLD99_28455).
3. 4-Hydroxy-3-polyprenylbenzoate <=> 2-Polyprenylphenol. 2-Polyprenylphenol + CO2 <=> 4-Hydroxy-3-polyprenylbenzoate (R04985, EC 4.1.1.98). Catalysed by 4-hydroxy-3-polyprenylbenzoate decarboxylase: DLD99_27720; flavin prenyltransferase: DLD99_17310, DLD99_25395.
4. 2-Polyprenylphenol <=> 2-Polyprenyl-6-hydroxyphenol. 2-Polyprenylphenol + NADPH + H+ + Oxygen <=> 2-Polyprenyl-6-hydroxyphenol + NADP+ + H2O (R08768, EC 1.14.13.240). Catalysed by 2-polyprenylphenol 6-hydroxylase: DLD99_27635.
5. 2-Polyprenyl-6-hydroxyphenol <=> 2-Polyprenyl-6-methoxyphenol. 2-Polyprenyl-6-hydroxyphenol + S-Adenosyl-L-methionine <=> 2-Polyprenyl-6-methoxyphenol + S-Adenosyl-L-homocysteine (R08769, EC 2.1.1.222). Catalysed by 2-polyprenyl-6-hydroxyphenyl methylase / 3-demethylubiquinone-9 3-methyltransferase: DLD99_20455.
6. 2-Polyprenyl-6-methoxyphenol <=> 2-Methoxy-6-all-trans-polyprenyl-1,4-benzoquinol. Reaction R12658.
7. 2-Methoxy-6-all-trans-polyprenyl-1,4-benzoquinol <=> 5-Methoxy-2-methyl-3-(all-trans-polyprenyl)benzene-1,4-diol. S-Adenosyl-L-methionine + 2-Methoxy-6-all-trans-polyprenyl-1,4-benzoquinol <=> S-Adenosyl-L-homocysteine + 5-Methoxy-2-methyl-3-(all-trans-polyprenyl)benzene-1,4-diol (R09737, EC 2.1.1.201). Catalysed by demethylmenaquinone methyltransferase / 2-methoxy-6-polyprenyl-1,4-benzoquinol methylase: DLD99_02235.
8. 5-Methoxy-2-methyl-3-(all-trans-polyprenyl)benzene-1,4-diol <=> 3-Demethylubiquinol. 5-Methoxy-2-methyl-3-(all-trans-polyprenyl)benzene-1,4-diol + Reduced acceptor + Oxygen <=> 3-Demethylubiquinol + Acceptor + H2O (R12067, EC 1.14.99.60). Catalysed by 3-demethoxyubiquinol 3-hydroxylase: DLD99_26075.
9. 3-Demethylubiquinol <=> Ubiquinol. S-Adenosyl-L-methionine + 3-Demethylubiquinol <=> S-Adenosyl-L-homocysteine + Ubiquinol (R12657, EC 2.1.1.64). Catalysed by 2-polyprenyl-6-hydroxyphenyl methylase / 3-demethylubiquinone-9 3-methyltransferase: DLD99_20455.

Siroheme biosynthesis, glutamyl-tRNA => siroheme (module M00846, complete in this genome)
1. L-Glutamyl-tRNA(Glu) <=> (S)-4-Amino-5-oxopentanoate. Reaction R04109 (DLD99_24110), as in step 2 of module M00121.
2. (S)-4-Amino-5-oxopentanoate <=> 5-Aminolevulinate. Reaction R02272 (hemL), as in step 3 of module M00121.
3. 5-Aminolevulinate <=> Porphobilinogen. Reaction R00036 (DLD99_18740, DLD99_27775), as in step 4 of module M00121.
4. Porphobilinogen <=> Hydroxymethylbilane. Reaction R00084 (DLD99_27885), as in step 5 of module M00121.
5. Hydroxymethylbilane <=> Uroporphyrinogen III. Reaction R03165 (DLD99_27880), as in step 6 of module M00121.
6. Uroporphyrinogen III <=> Precorrin 2. 2 S-Adenosyl-L-methionine + Uroporphyrinogen III <=> 2 S-Adenosyl-L-homocysteine + Precorrin 2 (R03194, EC 2.1.1.107). Catalysed by uroporphyrin-III C-methyltransferase / precorrin-2 dehydrogenase / sirohydrochlorin ferrochelatase: cobA (DLD99_17885); uroporphyrin-III C-methyltransferase: cobA (DLD99_09740); uroporphyrin-III C-methyltransferase: DLD99_27875.
7. Precorrin 2 <=> Sirohydrochlorin. Precorrin 2 + NAD+ <=> Sirohydrochlorin + NADH + H+ (R03947, EC 1.3.1.76). Catalysed by uroporphyrin-III C-methyltransferase / precorrin-2 dehydrogenase / sirohydrochlorin ferrochelatase: cobA.
8. Sirohydrochlorin <=> Siroheme. Siroheme + 2 H+ <=> Fe2+ + Sirohydrochlorin (R02864, EC 4.99.1.4). Catalysed by uroporphyrin-III C-methyltransferase / precorrin-2 dehydrogenase / sirohydrochlorin ferrochelatase: cobA.

Lysine degradation, bacteria, L-lysine => glutarate => succinate/acetyl-CoA (module M00957, complete in this genome)
1. L-Lysine <=> 5-Aminopentanamide. L-Lysine + Oxygen <=> 5-Aminopentanamide + CO2 + H2O (R00449, EC 1.13.12.2). Catalysed by lysine 2-monooxygenase: DLD99_26305.
2. 5-Aminopentanamide <=> 5-Aminopentanoate. 5-Aminopentanamide + H2O <=> 5-Aminopentanoate + Ammonia (R02273, EC 3.5.1.30). Catalysed by 5-aminopentanamidase: DLD99_26310.
3. 5-Aminopentanoate <=> 5-Oxopentanoate. 5-Aminopentanoate + 2-Oxoglutarate <=> 5-Oxopentanoate + L-Glutamate (R02274, EC 2.6.1.48). Catalysed by 4-aminobutyrate aminotransferase / (S)-3-amino-2-methylpropionate transaminase / 5-aminovalerate transaminase: DLD99_23015; 5-aminovalerate/4-aminobutyrate aminotransferase: DLD99_00955.
4. 5-Oxopentanoate <=> Glutarate. 5-Oxopentanoate + NAD+ + H2O <=> Glutarate + NADH + H+ (R02401, EC 1.2.1.20). Catalysed by succinate-semialdehyde dehydrogenase / glutarate-semialdehyde dehydrogenase: DLD99_00950, DLD99_16645.
5. Glutarate + 2-Oxoglutarate <=> (S)-2-Hydroxyglutarate + Succinate. Reaction R12216.
6. (S)-2-Hydroxyglutarate <=> 2-Oxoglutarate. Reaction R12217.
7. From the product of step 4: Glutarate <=> Glutaryl-CoA. Reaction R13035.
8. Glutaryl-CoA <=> Crotonoyl-CoA. Glutaryl-CoA + Electron-transferring flavoprotein <=> Crotonoyl-CoA + Reduced electron-transferring flavoprotein + CO2 (R02488, EC 1.3.8.6). Catalysed by glutaryl-CoA dehydrogenase: DLD99_00605.
9. Crotonoyl-CoA <=> (S)-3-Hydroxybutanoyl-CoA. Reaction R03026 (DLD99_15025, DLD99_09535, fadB), as in step 26 of module M00087.
10. (S)-3-Hydroxybutanoyl-CoA <=> Acetoacetyl-CoA. Reaction R01975 (DLD99_09535, fadB), as in step 27 of module M00087.
11. Acetoacetyl-CoA <=> Acetyl-CoA. Reaction R00238 (DLD99_03630, DLD99_09530, DLD99_11020, DLD99_15035, DLD99_14605, DLD99_14775, fadA, DLD99_20530), as in step 28 of module M00087.

PreQ1 biosynthesis, GTP => 7-Aminomethyl-7-deazaguanine (module M00988, complete in this genome)
1. GTP <=> Formamidopyrimidine nucleoside triphosphate. Reaction R00428 (folE, DLD99_28730), as in step 1 of module M00126.
2. Formamidopyrimidine nucleoside triphosphate <=> 2,5-Diaminopyrimidine nucleoside triphosphate. Reaction R05046 (folE, DLD99_28730), as in step 2 of module M00126.
3. 2,5-Diaminopyrimidine nucleoside triphosphate <=> 2,5-Diamino-6-(5'-triphosphoryl-3',4'-trihydroxy-2'-oxopentyl)-amino-4-oxopyrimidine. Reaction R05048 (folE, DLD99_28730), as in step 3 of module M00126.
4. 2,5-Diamino-6-(5'-triphosphoryl-3',4'-trihydroxy-2'-oxopentyl)-amino-4-oxopyrimidine <=> 7,8-Dihydroneopterin 3'-triphosphate. Reaction R04639 (folE, DLD99_28730), as in step 4 of module M00126.
5. 7,8-Dihydroneopterin 3'-triphosphate <=> 6-Carboxy-5,6,7,8-tetrahydropterin. 7,8-Dihydroneopterin 3'-triphosphate + H2O <=> 6-Carboxy-5,6,7,8-tetrahydropterin + Acetaldehyde + Triphosphate (R09959, EC 4.1.2.50). Catalysed by 6-pyruvoyltetrahydropterin/6-carboxytetrahydropterin synthase: queD (DLD99_18865).
6. 6-Carboxy-5,6,7,8-tetrahydropterin <=> 7-Carboxy-7-carbaguanine. 6-Carboxy-5,6,7,8-tetrahydropterin <=> 7-Carboxy-7-carbaguanine + Ammonia (R10002, EC 4.3.99.3). Catalysed by 7-carboxy-7-deazaguanine synthase: DLD99_22220.
7. 7-Carboxy-7-carbaguanine <=> 7-Cyano-7-carbaguanine. 2 ATP + Ammonia + 7-Carboxy-7-carbaguanine <=> 2 AMP + 2 Diphosphate + 7-Cyano-7-carbaguanine (R09978, EC 6.3.4.20). Catalysed by 7-cyano-7-deazaguanine synthase: queC (DLD99_22215).
8. 7-Cyano-7-carbaguanine <=> 7-Aminomethyl-7-carbaguanine. 7-Aminomethyl-7-carbaguanine + 2 NADP+ <=> 7-Cyano-7-carbaguanine + 2 NADPH + 2 H+ (R07605, EC 1.7.1.13). Catalysed by 7-cyano-7-deazaguanine reductase: DLD99_19245.

Shikimate pathway, phosphoenolpyruvate + erythrose-4P => chorismate (module M00022, complete in this genome)
1. Phosphoenolpyruvate + D-Erythrose 4-phosphate <=> 2-Dehydro-3-deoxy-D-arabino-heptonate 7-phosphate. Phosphoenolpyruvate + D-Erythrose 4-phosphate + H2O <=> 2-Dehydro-3-deoxy-D-arabino-heptonate 7-phosphate + Orthophosphate (R01826, EC 2.5.1.54). Catalysed by 3-deoxy-7-phosphoheptulonate synthase: DLD99_15480, DLD99_20050, DLD99_20140.
2. 2-Dehydro-3-deoxy-D-arabino-heptonate 7-phosphate <=> 3-Dehydroquinate. 2-Dehydro-3-deoxy-D-arabino-heptonate 7-phosphate <=> 3-Dehydroquinate + Orthophosphate (R03083, EC 4.2.3.4). Catalysed by 3-dehydroquinate synthase: DLD99_02355, DLD99_14800.
3. 3-Dehydroquinate <=> 3-Dehydroshikimate. 3-Dehydroquinate <=> 3-Dehydroshikimate + H2O (R03084, EC 4.2.1.10). Catalysed by 3-dehydroquinate dehydratase II: aroQ (DLD99_03450), aroQ (DLD99_24955).
4. 3-Dehydroshikimate <=> Shikimate. Shikimate + NADP+ <=> 3-Dehydroshikimate + NADPH + H+ (R02413, EC 1.1.1.25). Catalysed by shikimate dehydrogenase: DLD99_00140, DLD99_18585.
5. Shikimate <=> Shikimate 3-phosphate. ATP + Shikimate <=> ADP + Shikimate 3-phosphate (R02412, EC 2.7.1.71). Catalysed by shikimate kinase: DLD99_02350.
6. Shikimate 3-phosphate <=> 5-O-(1-Carboxyvinyl)-3-phosphoshikimate. Phosphoenolpyruvate + Shikimate 3-phosphate <=> Orthophosphate + 5-O-(1-Carboxyvinyl)-3-phosphoshikimate (R03460, EC 2.5.1.19). Catalysed by cyclohexadieny/prephenate dehydrogenase / 3-phosphoshikimate 1-carboxyvinyltransferase: DLD99_20420.
7. 5-O-(1-Carboxyvinyl)-3-phosphoshikimate <=> Chorismate. 5-O-(1-Carboxyvinyl)-3-phosphoshikimate <=> Chorismate + Orthophosphate (R01714, EC 4.2.3.5). Catalysed by chorismate synthase: DLD99_09445.

Pyridoxal phosphate biosynthesis, erythrose-4P => pyridoxal-P (module M00124, complete in this genome)
1. D-Erythrose 4-phosphate <=> 4-Phospho-D-erythronate. D-Erythrose 4-phosphate + NAD+ + H2O <=> 4-Phospho-D-erythronate + NADH + H+ (R01825, EC 1.2.1.72). Catalysed by D-erythrose 4-phosphate dehydrogenase: epd (DLD99_26830).
2. 4-Phospho-D-erythronate <=> 2-Oxo-3-hydroxy-4-phosphobutanoate. 4-Phospho-D-erythronate + NAD+ <=> 2-Oxo-3-hydroxy-4-phosphobutanoate + NADH + H+ (R04210, EC 1.1.1.290). Catalysed by erythronate-4-phosphate dehydrogenase: DLD99_19420.
3. 2-Oxo-3-hydroxy-4-phosphobutanoate <=> O-Phospho-4-hydroxy-L-threonine. O-Phospho-4-hydroxy-L-threonine + 2-Oxoglutarate <=> 2-Oxo-3-hydroxy-4-phosphobutanoate + L-Glutamate (R05085, EC 2.6.1.52). Catalysed by phosphoserine aminotransferase: DLD99_20435.
4. O-Phospho-4-hydroxy-L-threonine <=> 2-Amino-3-oxo-4-phosphonooxybutyrate. O-Phospho-4-hydroxy-L-threonine + NAD+ <=> 2-Amino-3-oxo-4-phosphonooxybutyrate + NADH + H+ (R05681, EC 1.1.1.262). Catalysed by 4-hydroxythreonine-4-phosphate dehydrogenase: pdxA (DLD99_26205).
5. 2-Amino-3-oxo-4-phosphonooxybutyrate <=> 3-Amino-2-oxopropyl phosphate. 2-Amino-3-oxo-4-phosphonooxybutyrate <=> 3-Amino-2-oxopropyl phosphate + CO2 (R07406, EC 1.1.1.262). Catalysed by 4-hydroxythreonine-4-phosphate dehydrogenase: pdxA.
6. 3-Amino-2-oxopropyl phosphate <=> Pyridoxine phosphate. 3-Amino-2-oxopropyl phosphate + 1-Deoxy-D-xylulose 5-phosphate <=> Pyridoxine phosphate + Orthophosphate + 2 H2O (R05838, EC 2.6.99.2). Catalysed by pyridoxine 5-phosphate synthase: DLD99_05355.
7. Pyridoxine phosphate <=> Pyridoxal phosphate. Pyridoxine phosphate + Oxygen <=> Hydrogen peroxide + Pyridoxal phosphate (R00278, EC 1.4.3.5). Catalysed by pyridoxamine 5'-phosphate oxidase: pdxH (DLD99_06900).

Betaine degradation, bacteria, betaine => pyruvate (module M00975, complete in this genome)
1. Betaine <=> N,N-Dimethylglycine. Betaine + NADH + H+ + Oxygen <=> N,N-Dimethylglycine + NAD+ + Formaldehyde + H2O (R13016, EC 1.14.13.251). Catalysed by glycine betaine monooxygenase A: DLD99_12775, gbcA (DLD99_26595); glycine betaine monooxygenase B: gbcB (DLD99_26590).
2. N,N-Dimethylglycine <=> Sarcosine. N,N-Dimethylglycine + 2 Oxidized ferredoxin + H2O <=> Sarcosine + Formaldehyde + 2 Reduced ferredoxin + 2 H+ (R13028, EC 1.5.7.3). Catalysed by N,N-dimethylglycine/sarcosine dehydrogenase: dgcA (DLD99_26630); N,N-dimethylglycine/sarcosine dehydrogenase ferredoxin subunit: dgcB (DLD99_26625).
3. Sarcosine <=> Glycine. Sarcosine + H2O + Oxygen <=> Glycine + Formaldehyde + Hydrogen peroxide (R00610, EC 1.5.3.1). Catalysed by sarcosine oxidase, subunit alpha: DLD99_26555; sarcosine oxidase, subunit beta: DLD99_26565; sarcosine oxidase, subunit delta: DLD99_26560; sarcosine oxidase, subunit gamma: DLD99_26550. Alternatively: Sarcosine + Tetrahydrofolate + Oxygen <=> Glycine + 5,10-Methylenetetrahydrofolate + Hydrogen peroxide (R12967, EC 1.5.3.24). Catalysed by sarcosine oxidase, subunit alpha: DLD99_26555; sarcosine oxidase, subunit beta: DLD99_26565; sarcosine oxidase, subunit delta: DLD99_26560; sarcosine oxidase, subunit gamma: DLD99_26550. Alternatively: Sarcosine + 2 Oxidized ferredoxin + H2O <=> Glycine + Formaldehyde + 2 Reduced ferredoxin + 2 H+ (R13029, EC 1.5.7.3). Catalysed by N,N-dimethylglycine/sarcosine dehydrogenase: dgcA; N,N-dimethylglycine/sarcosine dehydrogenase ferredoxin subunit: dgcB.
4. Glycine <=> L-Serine. 5,10-Methylenetetrahydrofolate + Glycine + H2O <=> Tetrahydrofolate + L-Serine (R00945, EC 2.1.2.1). Catalysed by glycine hydroxymethyltransferase: glyA (DLD99_24830), glyA (DLD99_26570).
5. L-Serine <=> Pyruvate. L-Serine <=> Pyruvate + Ammonia (R00220, EC 4.3.1.17, 4.3.1.19). Catalysed by L-serine dehydratase: DLD99_05000, DLD99_22185, DLD99_26695; threonine dehydratase: DLD99_11795, ilvA (DLD99_13770), ilvA (DLD99_27390); L-serine/L-threonine ammonia-lyase: DLD99_17610.

UDP-MurNAc biosynthesis, Fru-6P => UDP-MurNAc (module M00995, complete in this genome)
1. D-Fructose 6-phosphate <=> D-Glucosamine 6-phosphate. L-Glutamine + D-Fructose 6-phosphate <=> L-Glutamate + D-Glucosamine 6-phosphate (R00768, EC 2.6.1.16). Catalysed by glutamine---fructose-6-phosphate transaminase (isomerizing): DLD99_05385, glmS (DLD99_28910).
2. D-Glucosamine 6-phosphate <=> alpha-D-Glucosamine 1-phosphate. alpha-D-Glucosamine 1-phosphate <=> D-Glucosamine 6-phosphate (R02060, EC 5.4.2.10). Catalysed by phosphoglucosamine mutase: DLD99_04230.
3. alpha-D-Glucosamine 1-phosphate <=> N-Acetyl-alpha-D-glucosamine 1-phosphate. Acetyl-CoA + alpha-D-Glucosamine 1-phosphate <=> CoA + N-Acetyl-alpha-D-glucosamine 1-phosphate (R05332, EC 2.3.1.157). Catalysed by bifunctional UDP-N-acetylglucosamine pyrophosphorylase / glucosamine-1-phosphate N-acetyltransferase: glmU (DLD99_28920).
4. N-Acetyl-alpha-D-glucosamine 1-phosphate <=> UDP-N-acetyl-alpha-D-glucosamine. UTP + N-Acetyl-alpha-D-glucosamine 1-phosphate <=> Diphosphate + UDP-N-acetyl-alpha-D-glucosamine (R00416, EC 2.7.7.23). Catalysed by bifunctional UDP-N-acetylglucosamine pyrophosphorylase / glucosamine-1-phosphate N-acetyltransferase: glmU.
5. UDP-N-acetyl-alpha-D-glucosamine <=> UDP-N-acetyl-3-(1-carboxyvinyl)-D-glucosamine. Phosphoenolpyruvate + UDP-N-acetyl-alpha-D-glucosamine <=> UDP-N-acetyl-3-(1-carboxyvinyl)-D-glucosamine + Orthophosphate (R00660, EC 2.5.1.7). Catalysed by UDP-N-acetylglucosamine 1-carboxyvinyltransferase: murA (DLD99_04745).
6. UDP-N-acetyl-3-(1-carboxyvinyl)-D-glucosamine <=> UDP-N-acetylmuramate. UDP-N-acetylmuramate + NAD+ <=> UDP-N-acetyl-3-(1-carboxyvinyl)-D-glucosamine + NADH + H+ (R03191, EC 1.3.1.98). Catalysed by UDP-N-acetylmuramate dehydrogenase: DLD99_20880. Alternatively: UDP-N-acetylmuramate + NADP+ <=> UDP-N-acetyl-3-(1-carboxyvinyl)-D-glucosamine + NADPH + H+ (R03192, EC 1.3.1.98). Catalysed by UDP-N-acetylmuramate dehydrogenase: DLD99_20880.

Tryptophan biosynthesis, chorismate => tryptophan (module M00023, complete in this genome)
1. Chorismate <=> Anthranilate. Chorismate + Ammonia <=> Anthranilate + Pyruvate + H2O (R00985, EC 4.1.3.27). Catalysed by anthranilate synthase component I: DLD99_26120; anthranilate synthase component II: DLD99_26110. Alternatively: Chorismate + L-Glutamine <=> Anthranilate + Pyruvate + L-Glutamate (R00986, EC 4.1.3.27). Catalysed by anthranilate synthase component I: DLD99_26120; anthranilate synthase component II: DLD99_26110.
2. Anthranilate <=> N-(5-Phospho-D-ribosyl)anthranilate. N-(5-Phospho-D-ribosyl)anthranilate + Diphosphate <=> Anthranilate + 5-Phospho-alpha-D-ribose 1-diphosphate (R01073, EC 2.4.2.18). Catalysed by anthranilate phosphoribosyltransferase: trpD (DLD99_26105).
3. N-(5-Phospho-D-ribosyl)anthranilate <=> 1-(2-Carboxyphenylamino)-1-deoxy-D-ribulose 5-phosphate (R03509, EC 5.3.1.24). Catalysed by phosphoribosylanthranilate isomerase: DLD99_10330.
4. 1-(2-Carboxyphenylamino)-1-deoxy-D-ribulose 5-phosphate <=> Indoleglycerol phosphate. 1-(2-Carboxyphenylamino)-1-deoxy-D-ribulose 5-phosphate <=> Indoleglycerol phosphate + CO2 + H2O (R03508, EC 4.1.1.48). Catalysed by indole-3-glycerol phosphate synthase: DLD99_26100.
5. Indoleglycerol phosphate <=> L-Tryptophan. L-Serine + Indoleglycerol phosphate <=> L-Tryptophan + D-Glyceraldehyde 3-phosphate + H2O (R02722, EC 4.2.1.20). Catalysed by tryptophan synthase alpha chain: DLD99_00540; tryptophan synthase beta chain: trpB (DLD99_00535).

Ornithine biosynthesis, glutamate => ornithine (module M00028, complete in this genome)
1. L-Glutamate <=> N-Acetyl-L-glutamate. Acetyl-CoA + L-Glutamate <=> CoA + N-Acetyl-L-glutamate (R00259, EC 2.3.1.1). Catalysed by glutamate N-acetyltransferase / amino-acid N-acetyltransferase: argJ (DLD99_22355); amino-acid N-acetyltransferase: argA (DLD99_27570).
2. N-Acetyl-L-glutamate <=> N-Acetyl-L-glutamate 5-phosphate. ATP + N-Acetyl-L-glutamate <=> ADP + N-Acetyl-L-glutamate 5-phosphate (R02649, EC 2.7.2.8). Catalysed by acetylglutamate kinase: argB (DLD99_28140).
3. N-Acetyl-L-glutamate 5-phosphate <=> N-Acetyl-L-glutamate 5-semialdehyde. N-Acetyl-L-glutamate 5-semialdehyde + Orthophosphate + NADP+ <=> N-Acetyl-L-glutamate 5-phosphate + NADPH + H+ (R03443, EC 1.2.1.38). Catalysed by N-acetyl-gamma-glutamyl-phosphate reductase: DLD99_26045.
4. N-Acetyl-L-glutamate 5-semialdehyde <=> N-Acetylornithine. N-Acetylornithine + 2-Oxoglutarate <=> N-Acetyl-L-glutamate 5-semialdehyde + L-Glutamate (R02283, EC 2.6.1.11). Catalysed by acetylornithine/N-succinyldiaminopimelate aminotransferase: DLD99_23520, DLD99_26355.
5. N-Acetylornithine <=> L-Ornithine. N-Acetylornithine + H2O <=> Acetate + L-Ornithine (R00669, EC 3.5.1.16). Catalysed by acetylornithine deacetylase: argE (DLD99_16540), DLD99_27575. Alternatively: N-Acetylornithine + L-Glutamate <=> L-Ornithine + N-Acetyl-L-glutamate (R02282, EC 2.3.1.35). Catalysed by glutamate N-acetyltransferase / amino-acid N-acetyltransferase: argJ.

Pyrimidine degradation, uracil => beta-alanine, thymine => 3-aminoisobutanoate (module M00046, complete in this genome)
1. Uracil <=> 5,6-Dihydrouracil. 5,6-Dihydrouracil + NAD+ <=> Uracil + NADH + H+ (R00977, EC 1.3.1.1). Catalysed by dihydropyrimidine dehydrogenase (NAD+) subunit PreT: DLD99_17355; dihydropyrimidine dehydrogenase (NAD+) subunit PreA: DLD99_17360.
2. 5,6-Dihydrouracil <=> 3-Ureidopropionate. 5,6-Dihydrouracil + H2O <=> 3-Ureidopropionate (R02269, EC 3.5.2.2). Catalysed by dihydropyrimidinase: hydA (DLD99_17350).
3. 3-Ureidopropionate <=> beta-Alanine. 3-Ureidopropionate + H2O <=> beta-Alanine + CO2 + Ammonia (R00905, EC 3.5.1.6). Catalysed by beta-ureidopropionase / N-carbamoyl-L-amino-acid hydrolase: DLD99_17340, DLD99_19520.
4. New starting compound: Thymine <=> (R)-5,6-Dihydrothymine. (R)-5,6-Dihydrothymine + NAD+ <=> Thymine + NADH + H+ (R11026, EC 1.3.1.1). Catalysed by dihydropyrimidine dehydrogenase (NAD+) subunit PreT: DLD99_17355; dihydropyrimidine dehydrogenase (NAD+) subunit PreA: DLD99_17360.
5. (R)-5,6-Dihydrothymine <=> (R)-3-Ureidoisobutyrate. (R)-5,6-Dihydrothymine + H2O <=> (R)-3-Ureidoisobutyrate (R03055, EC 3.5.2.2). Catalysed by dihydropyrimidinase: hydA.
6. (R)-3-Ureidoisobutyrate <=> (R)-3-Amino-2-methylpropanoate. (R)-3-Ureidoisobutyrate + H2O <=> (R)-3-Amino-2-methylpropanoate + CO2 + Ammonia (R04666, EC 3.5.1.6). Catalysed by beta-ureidopropionase / N-carbamoyl-L-amino-acid hydrolase: DLD99_17340, DLD99_19520.

Threonine biosynthesis, aspartate => homoserine => threonine (module M00018, complete in this genome)
1. L-Aspartate <=> 4-Phospho-L-aspartate. Reaction R00480 (DLD99_21550), as in step 1 of module M00016.
2. 4-Phospho-L-aspartate <=> L-Aspartate 4-semialdehyde. Reaction R02291 (asd), as in step 2 of module M00016.
3. L-Aspartate 4-semialdehyde <=> L-Homoserine. L-Homoserine + NAD+ <=> L-Aspartate 4-semialdehyde + NADH + H+ (R01773, EC 1.1.1.3). Catalysed by homoserine dehydrogenase: DLD99_05500, DLD99_06050. Alternatively: L-Homoserine + NADP+ <=> L-Aspartate 4-semialdehyde + NADPH + H+ (R01775, EC 1.1.1.3). Catalysed by homoserine dehydrogenase: DLD99_05500, DLD99_06050.
4. L-Homoserine <=> O-Phospho-L-homoserine. ATP + L-Homoserine <=> ADP + O-Phospho-L-homoserine (R01771, EC 2.7.1.39). Catalysed by phosphoserine / homoserine phosphotransferase: thrH (DLD99_09630); homoserine kinase type II: DLD99_00315.
5. O-Phospho-L-homoserine <=> L-Threonine. O-Phospho-L-homoserine + H2O <=> L-Threonine + Orthophosphate (R01466, EC 4.2.3.1). Catalysed by threonine synthase: DLD99_05505, DLD99_06085.

Trans-cinnamate degradation, trans-cinnamate => acetyl-CoA (module M00545, complete in this genome)
1. trans-Cinnamate <=> cis-3-(3-Carboxyethenyl)-3,5-cyclohexadiene-1,2-diol. Reaction R06783.
2. cis-3-(3-Carboxyethenyl)-3,5-cyclohexadiene-1,2-diol <=> trans-2,3-Dihydroxycinnamate. Reaction R06785.
